Organism: Rattus norvegicus
Category: Metabolic

## Description
A triglyceride (TG, triacylglycerol, TAG, or triacylglyceride) is an ester derived from glycerol and three fatty acids. Triglycerides are the main constituents of body fat in humans and other animals, as well as vegetable fat. They are also present in the blood to enable the bidirectional transference of adipose fat and blood glucose from the liver, and are a major component of human skin oils (Wikipedia). De novo biosynthesis of triglycerides is also known as the phosphatidic acid pathway, and it is mainly associated with the liver and adipose tissue. All membrane-localized enzymes are coloured dark green in the image. First, dihydroxyacetone phosphate (or glycerone phosphate) from glycolysis is used by the cytosolic enzyme glycerol-3-phosphate dehydrogenase [NAD(+)] to synthesize sn-glycerol 3-phosphate. Second, the mitochondrial outer membrane enzyme glycerol-3-phosphate acyltransferase esterifies an acyl-group to the sn-1 position of sn-glycerol 3-phosphate to form 1-acyl-sn-glycerol 3-phosphate (lysophosphatidic acid or LPA). The next three steps are localized to the endoplasmic reticulum membrane. The enzyme 1-acyl-sn-glycerol-3-phosphate acyltransferase converts LPA into phosphatidic acid (1,2-diacyl-sn-glycerol 3-phosphate) by esterifying an acyl-group to the sn-2 position of the glycerol backbone. Next, magnesium-dependent phosphatidate phosphatase catalyzes the conversion of phosphatidic acid into diacylglycerol. Last, the enzyme diacylglycerol O-acyltransferase synthesizes triacylglycerol from diacylglycerol and a fatty acyl-CoA.

## Steps
1. NADH + Dihydroxyacetone phosphate + Hydrogen Ion => NAD + Glycerol 3-phosphate; catalysed by Glycerol-3-phosphate dehydrogenase [NAD(+)], cytoplasmic (Gpd1l)
2. Glycerol 3-phosphate + cis-Vaccenoyl-CoA => Coenzyme A + LPA(18:1(11Z)/0:0); catalysed by Glycerol-3-phosphate acyltransferase 2, mitochondrial (Gpat2)
3. Transport: LPA(18:1(11Z)/0:0) [Mitochondrial Outer Membrane] => LPA(18:1(11Z)/0:0) [Endoplasmic Reticulum Membrane]
4. Clupanodonoyl-CoA + LPA(18:1(11Z)/0:0) => Coenzyme A + PA(18:1(11Z)/22:5(7Z,10Z,13Z,16Z,19Z)); catalysed by 1-acylglycerol-3-phosphate O-acyltransferase 1
5. Water + PA(18:1(11Z)/22:5(7Z,10Z,13Z,16Z,19Z)) => DG(18:1(11Z)/22:5(7Z,10Z,13Z,16Z,19Z)/0:0) + Phosphate; catalysed by Lipin 2
6. DG(18:1(11Z)/22:5(7Z,10Z,13Z,16Z,19Z)/0:0) + Docosahexaenoyl-CoA => Coenzyme A + TG(18:1(11Z)/22:5(7Z,10Z,13Z,16Z,19Z)/22:6(4Z,7Z,10Z,13Z,16Z,19Z)); catalysed by Diacylglycerol O-acyltransferase (Dgat1)

## Linked pathways
Glycolysis via Dihydroxyacetone phosphate

## Proteins
Glycerol-3-phosphate dehydrogenase [NAD(+)] (Gpd1l, D3ZAP9); Glycerol-3-phosphate acyltransferase 2, mitochondrial (Gpat2, D3ZI76); 1-acylglycerol-3-phosphate O-acyltransferase 1; Lipin 2; Diacylglycerol O-acyltransferase 1 (Dgat1, Q9ERM3)

## Metabolites
Clupanodonoyl-CoA; Coenzyme A; DG(18:1(11Z)/22:5(7Z,10Z,13Z,16Z,19Z)/0:0); Dihydroxyacetone phosphate; Docosahexaenoyl-CoA; Glycerol 3-phosphate; Hydrogen Ion; LPA(18:1(11Z)/0:0); NAD; NADH; PA(18:1(11Z)/22:5(7Z,10Z,13Z,16Z,19Z)); Phosphate; TG(18:1(11Z)/22:5(7Z,10Z,13Z,16Z,19Z)/22:6(4Z,7Z,10Z,13Z,16Z,19Z)); Water; cis-Vaccenoyl-CoA

Pathway: De Novo Triacylglycerol Biosynthesis TG(18:1(11Z)/22:5(7Z,10Z,13Z,16Z,19Z)/22:6(4Z,7Z,10Z,13Z,16Z,19Z)) (SMP0090388, PW091408)